Carbon metabolism - Micromonospora aurantiaca
KEGG pathway mau01200
Organism: Micromonospora aurantiaca (Prokaryotes > Bacteria > Actinomycetota > Micromonospora)
Projected from a reference pathway through KEGG orthologs, so not all of it need apply to this organism.
Class: Pathway map

[Pentose phosphate pathway (Pentose phosphate cycle) (module M00004, complete in this genome)]
Step 1: beta-D-Glucose 6-phosphate => D-Glucono-1,5-lactone 6-phosphate. beta-D-Glucose 6-phosphate + NADP+ <=> D-Glucono-1,5-lactone 6-phosphate + NADPH + H+ (R02736, EC 1.1.1.363, 1.1.1.49). Catalysed by glucose-6-phosphate 1-dehydrogenase: Micau_4330. Alternatively: beta-D-Glucose 6-phosphate + NAD+ <=> D-Glucono-1,5-lactone 6-phosphate + NADH + H+ (R10907, EC 1.1.1.363). Catalysed by glucose-6-phosphate 1-dehydrogenase: Micau_4330.
Step 2: D-Glucono-1,5-lactone 6-phosphate => 6-Phospho-D-gluconate. D-Glucono-1,5-lactone 6-phosphate + H2O <=> 6-Phospho-D-gluconate (R02035, EC 3.1.1.31). Catalysed by 6-phosphogluconolactonase: Micau_4332; 6-phosphogluconolactonase: Micau_5056.
Step 3: 6-Phospho-D-gluconate => D-Ribulose 5-phosphate. 6-Phospho-D-gluconate + NADP+ <=> D-Ribulose 5-phosphate + CO2 + NADPH + H+ (R01528, EC 1.1.1.44). Catalysed by 6-phosphogluconate dehydrogenase: Micau_0003, Micau_4835. Alternatively: 6-Phospho-D-gluconate + NAD+ <=> D-Ribulose 5-phosphate + CO2 + NADH + H+ (R10221, EC 1.1.1.343). Catalysed by 6-phosphogluconate dehydrogenase: Micau_0003, Micau_4835.
Step 4: D-Ribulose 5-phosphate <=> D-Xylulose 5-phosphate (R01529, EC 5.1.3.1). Catalysed by ribulose-phosphate 3-epimerase: Micau_2354.
Step 5: From the product of step 3: D-Ribulose 5-phosphate <=> D-Ribose 5-phosphate. D-Ribose 5-phosphate <=> D-Ribulose 5-phosphate (R01056, EC 5.3.1.6). Catalysed by ribose 5-phosphate isomerase B: Micau_4925.
Step 6: D-Ribose 5-phosphate + D-Xylulose 5-phosphate <=> Sedoheptulose 7-phosphate + D-Glyceraldehyde 3-phosphate. Sedoheptulose 7-phosphate + D-Glyceraldehyde 3-phosphate <=> D-Ribose 5-phosphate + D-Xylulose 5-phosphate (R01641, EC 2.2.1.1). Catalysed by transketolase: Micau_3298, Micau_4327, Micau_6160, Micau_6161.
Step 7: Sedoheptulose 7-phosphate + D-Glyceraldehyde 3-phosphate <=> D-Erythrose 4-phosphate + D-Fructose 6-phosphate (R08575, EC 2.2.1.2). Catalysed by transaldolase: Micau_4328.
Step 8: D-Erythrose 4-phosphate + D-Xylulose 5-phosphate <=> D-Fructose 6-phosphate + D-Glyceraldehyde 3-phosphate. D-Fructose 6-phosphate + D-Glyceraldehyde 3-phosphate <=> D-Erythrose 4-phosphate + D-Xylulose 5-phosphate (R01067, EC 2.2.1.1). Catalysed by transketolase: Micau_3298, Micau_4327, Micau_6160, Micau_6161.
Step 9: D-Fructose 6-phosphate <=> alpha-D-Glucose 6-phosphate. alpha-D-Glucose 6-phosphate <=> D-Fructose 6-phosphate (R13199, EC 5.3.1.9). Catalysed by glucose-6-phosphate isomerase: Micau_3594, Micau_4329; glucose/mannose-6-phosphate isomerase: Micau_0994.
Step 10: alpha-D-Glucose 6-phosphate <=> beta-D-Glucose 6-phosphate (R02739, EC 5.3.1.9). Catalysed by glucose-6-phosphate isomerase: Micau_3594, Micau_4329; glucose/mannose-6-phosphate isomerase: Micau_0994.

[Glycolysis (Embden-Meyerhof pathway), glucose => pyruvate (module M00001, complete in this genome)]
Step 1: alpha-D-Glucose => alpha-D-Glucose 6-phosphate. ATP + alpha-D-Glucose <=> ADP + alpha-D-Glucose 6-phosphate (R01786, EC 2.7.1.2). Catalysed by glucokinase: Micau_1340, Micau_2677, Micau_4198, Micau_4545, Micau_5779. Alternatively: Polyphosphate + alpha-D-Glucose <=> Polyphosphate + alpha-D-Glucose 6-phosphate (R02189, EC 2.7.1.63). Catalysed by polyphosphate glucokinase: Micau_5621.
Step 2: alpha-D-Glucose 6-phosphate <=> D-Fructose 6-phosphate. Reaction R13199 (Micau_3594, Micau_4329, Micau_0994), as in step 9 of module M00004.
Step 3: D-Fructose 6-phosphate => D-Fructose 1,6-bisphosphate. ATP + D-Fructose 6-phosphate <=> ADP + D-Fructose 1,6-bisphosphate (R00756, EC 2.7.1.11). Catalysed by ATP-dependent phosphofructokinase / diphosphate-dependent phosphofructokinase: Micau_4533.
Step 4: D-Fructose 1,6-bisphosphate <=> Glycerone phosphate + D-Glyceraldehyde 3-phosphate (R01068, EC 4.1.2.13). Catalysed by fructose-bisphosphate aldolase, class II: Micau_0186.
Step 5: Glycerone phosphate <=> D-Glyceraldehyde 3-phosphate. D-Glyceraldehyde 3-phosphate <=> Glycerone phosphate (R01015, EC 5.3.1.1). Catalysed by triosephosphate isomerase (TIM): Micau_4335.
Step 6: D-Glyceraldehyde 3-phosphate <=> 3-Phospho-D-glyceroyl phosphate. D-Glyceraldehyde 3-phosphate + Orthophosphate + NAD+ <=> 3-Phospho-D-glyceroyl phosphate + NADH + H+ (R01061, EC 1.2.1.12). Catalysed by glyceraldehyde 3-phosphate dehydrogenase (phosphorylating): Micau_4337.
Step 7: 3-Phospho-D-glyceroyl phosphate <=> 3-Phospho-D-glycerate. ATP + 3-Phospho-D-glycerate <=> ADP + 3-Phospho-D-glyceroyl phosphate (R01512, EC 2.7.2.3). Catalysed by phosphoglycerate kinase: Micau_4336.
Step 8: 3-Phospho-D-glycerate <=> 2-Phospho-D-glycerate. 2-Phospho-D-glycerate <=> 3-Phospho-D-glycerate (R01518, EC 5.4.2.11). Catalysed by 2,3-bisphosphoglycerate-dependent phosphoglycerate mutase: Micau_5675; 2,3-bisphosphoglycerate-dependent phosphoglycerate mutase: Micau_3460.
Step 9: 2-Phospho-D-glycerate <=> Phosphoenolpyruvate. 2-Phospho-D-glycerate <=> Phosphoenolpyruvate + H2O (R00658, EC 4.2.1.11). Catalysed by enolase 1/2/3: Micau_0890.
Step 10: Phosphoenolpyruvate => Pyruvate. ATP + Pyruvate <=> ADP + Phosphoenolpyruvate (R00200, EC 2.7.1.40). Catalysed by pyruvate kinase: Micau_4402.

[Citrate cycle (TCA cycle, Krebs cycle) (module M00009, complete in this genome)]
Step 1: Acetyl-CoA + Oxaloacetate <=> Citrate. Citrate + CoA <=> Acetyl-CoA + H2O + Oxaloacetate (R00351, EC 2.3.3.1). Catalysed by citrate synthase: Micau_0515, Micau_2847.
Step 2: Citrate => Isocitrate. Citrate <=> cis-Aconitate + H2O (R01325, EC 4.2.1.3). Catalysed by aconitate hydratase: Micau_4271. Then: Isocitrate <=> cis-Aconitate + H2O (R01900, EC 4.2.1.3). Catalysed by aconitate hydratase: Micau_4271. Alternatively: Citrate <=> Isocitrate (R01324, EC 4.2.1.3). Catalysed by aconitate hydratase: Micau_4271.
Step 3: Isocitrate => 2-Oxoglutarate. Isocitrate + NADP+ <=> Oxalosuccinate + NADPH + H+ (R01899, EC 1.1.1.42). Catalysed by isocitrate dehydrogenase: Micau_5381. Then: Oxalosuccinate <=> 2-Oxoglutarate + CO2 (R00268, EC 1.1.1.42). Catalysed by isocitrate dehydrogenase: Micau_5381. Alternatively: Isocitrate + NADP+ <=> 2-Oxoglutarate + CO2 + NADPH + H+ (R00267, EC 1.1.1.42). Catalysed by isocitrate dehydrogenase: Micau_5381.
Step 4: 2-Oxoglutarate + Enzyme N6-(lipoyl)lysine => [Dihydrolipoyllysine-residue succinyltransferase] S-succinyldihydrolipoyllysine. 2-Oxoglutarate + Thiamin diphosphate <=> 3-Carboxy-1-hydroxypropyl-ThPP + CO2 (R00621, EC 1.2.4.2). Catalysed by multifunctional 2-oxoglutarate metabolism enzyme: Micau_5222. Then: 3-Carboxy-1-hydroxypropyl-ThPP + Enzyme N6-(lipoyl)lysine <=> [Dihydrolipoyllysine-residue succinyltransferase] S-succinyldihydrolipoyllysine + Thiamin diphosphate (R03316, EC 1.2.4.2). Catalysed by multifunctional 2-oxoglutarate metabolism enzyme: Micau_5222. Alternatively: 2-Oxoglutarate + Enzyme N6-(lipoyl)lysine <=> [Dihydrolipoyllysine-residue succinyltransferase] S-succinyldihydrolipoyllysine + CO2 (R01700, EC 1.2.4.2). Catalysed by multifunctional 2-oxoglutarate metabolism enzyme: Micau_5222.
Step 5: [Dihydrolipoyllysine-residue succinyltransferase] S-succinyldihydrolipoyllysine => Succinyl-CoA + Enzyme N6-(dihydrolipoyl)lysine. Succinyl-CoA + Enzyme N6-(dihydrolipoyl)lysine <=> CoA + [Dihydrolipoyllysine-residue succinyltransferase] S-succinyldihydrolipoyllysine (R02570, EC 2.3.1.61). Catalysed by multifunctional 2-oxoglutarate metabolism enzyme: Micau_5222.
Step 6: Enzyme N6-(dihydrolipoyl)lysine => Enzyme N6-(lipoyl)lysine. Enzyme N6-(dihydrolipoyl)lysine + NAD+ <=> Enzyme N6-(lipoyl)lysine + NADH + H+ (R07618, EC 1.8.1.4). Catalysed by dihydrolipoyl dehydrogenase: Micau_4602.
  Alternative to steps 4-5: 2-Oxoglutarate <=> Succinyl-CoA. 2 Reduced ferredoxin + Succinyl-CoA + CO2 + 2 H+ <=> 2 Oxidized ferredoxin + 2-Oxoglutarate + CoA (R01197, EC 1.2.7.11, 1.2.7.3). Catalysed by 2-oxoglutarate/2-oxoacid ferredoxin oxidoreductase subunit alpha: Micau_0652; 2-oxoglutarate/2-oxoacid ferredoxin oxidoreductase subunit beta: Micau_0651.
Step 7: Succinyl-CoA <=> Succinate. ATP + Succinate + CoA <=> ADP + Orthophosphate + Succinyl-CoA (R00405, EC 6.2.1.5). Catalysed by succinyl-CoA synthetase alpha subunit: Micau_5397; succinyl-CoA synthetase beta subunit: Micau_5398.
Step 8: Succinate <=> Fumarate. Quinone + Succinate <=> Hydroquinone + Fumarate (R02164, EC 1.3.5.1). Catalysed by succinate dehydrogenase flavoprotein subunit: Micau_2153, Micau_5334; succinate dehydrogenase iron-sulfur subunit: Micau_2152, Micau_5335; succinate dehydrogenase cytochrome b subunit: Micau_2154.
Step 9: Fumarate <=> (S)-Malate. (S)-Malate <=> Fumarate + H2O (R01082, EC 4.2.1.2). Catalysed by fumarate hydratase, class I: Micau_5816; fumarate hydratase, class II: Micau_5814.
Step 10: (S)-Malate <=> Oxaloacetate. (S)-Malate + NAD+ <=> Oxaloacetate + NADH + H+ (R00342, EC 1.1.1.37). Catalysed by malate dehydrogenase: Micau_5383.

[Glycine cleavage system (module M00621, complete in this genome)]
Step 1: Glycine + Lipoylprotein <=> [Protein]-S8-aminomethyldihydrolipoyllysine + CO2 (R03425, EC 1.4.4.2). Catalysed by glycine cleavage system P protein (glycine dehydrogenase): Micau_3209.
Step 2: [Protein]-S8-aminomethyldihydrolipoyllysine + Tetrahydrofolate <=> Dihydrolipoylprotein + 5,10-Methylenetetrahydrofolate + Ammonia (R04125, EC 2.1.2.10). Catalysed by glycine cleavage system T protein (aminomethyltransferase): Micau_4599.
Step 3: Dihydrolipoylprotein => Lipoylprotein. Dihydrolipoylprotein + NAD+ <=> Lipoylprotein + NADH + H+ (R03815, EC 1.8.1.4). Catalysed by dihydrolipoyl dehydrogenase: Micau_4602.
Step 4: From the substrate of step 2: Glycine + Tetrahydrofolate => Ammonia + 5,10-Methylenetetrahydrofolate. Glycine + Tetrahydrofolate + NAD+ <=> 5,10-Methylenetetrahydrofolate + Ammonia + CO2 + NADH + H+ (R01221, EC 1.4.1.27). Catalysed by glycine cleavage system P protein (glycine dehydrogenase): Micau_3209; dihydrolipoyl dehydrogenase: Micau_4602; glycine cleavage system T protein (aminomethyltransferase): Micau_4599; glycine cleavage system H protein: Micau_3219.

[Phosphate acetyltransferase-acetate kinase pathway, acetyl-CoA => acetate (module M00579, complete in this genome)]
Step 1: Acetyl-CoA <=> Acetyl phosphate. Acetyl-CoA + Orthophosphate <=> CoA + Acetyl phosphate (R00230, EC 2.3.1.8). Catalysed by phosphate acetyltransferase: Micau_5226.
Step 2: Acetyl phosphate <=> Acetate. ATP + Acetate <=> ADP + Acetyl phosphate (R00315, EC 2.7.2.1). Catalysed by acetate kinase: Micau_5227.

[Reductive pentose phosphate cycle (Calvin cycle) (module M00165, partly present)]
Step 1: CO2 + D-Ribulose 1,5-bisphosphate => 3-Phospho-D-glycerate. Reaction R00024. No gene is listed for this step.
Step 2: 3-Phospho-D-glycerate <=> 3-Phospho-D-glyceroyl phosphate. Reaction R01512 (Micau_4336), as in step 7 of module M00001.
Step 3: 3-Phospho-D-glyceroyl phosphate <=> D-Glyceraldehyde 3-phosphate. Reaction R01061 (Micau_4337), as in step 6 of module M00001.
Step 4: D-Glyceraldehyde 3-phosphate <=> Glycerone phosphate. Reaction R01015 (Micau_4335), as in step 5 of module M00001.
Step 5: D-Glyceraldehyde 3-phosphate + Glycerone phosphate <=> D-Fructose 1,6-bisphosphate. Reaction R01068 (Micau_0186), as in step 4 of module M00001.
Step 6: D-Fructose 1,6-bisphosphate => D-Fructose 6-phosphate. D-Fructose 1,6-bisphosphate + H2O <=> D-Fructose 6-phosphate + Orthophosphate (R00762, EC 3.1.3.11). Catalysed by fructose-1,6-bisphosphatase II: Micau_0870.
Step 7: D-Fructose 6-phosphate + D-Glyceraldehyde 3-phosphate <=> D-Erythrose 4-phosphate + D-Xylulose 5-phosphate. Reaction R01067 (Micau_3298, Micau_4327, Micau_6160, Micau_6161), as in step 8 of module M00004.
Step 8: D-Erythrose 4-phosphate + Glycerone phosphate => Sedoheptulose 1,7-bisphosphate. Sedoheptulose 1,7-bisphosphate <=> Glycerone phosphate + D-Erythrose 4-phosphate (R01829, EC 4.1.2.13). Catalysed by fructose-bisphosphate aldolase, class II: Micau_0186.
Step 9: From the product of step 7: D-Erythrose 4-phosphate + D-Fructose 6-phosphate <=> Sedoheptulose 7-phosphate + D-Glyceraldehyde 3-phosphate. Reaction R08575 (Micau_4328), as in step 7 of module M00004.
Step 10: From the product of step 8: Sedoheptulose 1,7-bisphosphate => Sedoheptulose 7-phosphate. Reaction R01845. No gene is listed for this step.
Step 11: Sedoheptulose 7-phosphate + D-Glyceraldehyde 3-phosphate <=> D-Ribose 5-phosphate + D-Xylulose 5-phosphate. Reaction R01641 (Micau_3298, Micau_4327, Micau_6160, Micau_6161), as in step 6 of module M00004.
Step 12: D-Ribose 5-phosphate <=> D-Ribulose 5-phosphate. Reaction R01056 (Micau_4925), as in step 5 of module M00004.
Step 13: From the product of step 11: D-Xylulose 5-phosphate <=> D-Ribulose 5-phosphate. Reaction R01529 (Micau_2354), as in step 4 of module M00004.
Step 14: D-Ribulose 5-phosphate => D-Ribulose 1,5-bisphosphate. Reaction R01523. No gene is listed for this step.

[Reductive citrate cycle (Arnon-Buchanan cycle) (module M00173, partly present)]
Step 1: Acetyl-CoA <=> Pyruvate. 2 Reduced ferredoxin + Acetyl-CoA + CO2 + 2 H+ <=> 2 Oxidized ferredoxin + Pyruvate + CoA (R01196, EC 1.2.7.11). Catalysed by 2-oxoglutarate/2-oxoacid ferredoxin oxidoreductase subunit alpha: Micau_0652; 2-oxoglutarate/2-oxoacid ferredoxin oxidoreductase subunit beta: Micau_0651.
Step 2: Pyruvate => Phosphoenolpyruvate. ATP + Pyruvate + Orthophosphate <=> AMP + Phosphoenolpyruvate + Diphosphate (R00206, EC 2.7.9.1). Catalysed by pyruvate, orthophosphate dikinase: Micau_2391, Micau_4812.
Step 3: Phosphoenolpyruvate => Oxaloacetate. Orthophosphate + Oxaloacetate <=> H2O + Phosphoenolpyruvate + CO2 (R00345, EC 4.1.1.31). Catalysed by phosphoenolpyruvate carboxylase: Micau_0880.
Step 4: Oxaloacetate <=> (S)-Malate. Reaction R00342 (Micau_5383), as in step 10 of module M00009.
Step 5: (S)-Malate <=> Fumarate. Reaction R01082 (Micau_5816, Micau_5814), as in step 9 of module M00009.
Step 6: Fumarate <=> Succinate. Reaction R02164 (Micau_2153, Micau_5334, Micau_2152, Micau_5335, Micau_2154), as in step 8 of module M00009.
Step 7: Succinate <=> Succinyl-CoA. Reaction R00405 (Micau_5397, Micau_5398), as in step 7 of module M00009.
Step 8: Succinyl-CoA <=> 2-Oxoglutarate. Reaction R01197 (Micau_0652, Micau_0651), as in the alternative to steps 4-5 of module M00009.
Step 9: 2-Oxoglutarate <=> Isocitrate. Reaction R00267 (Micau_5381), as in step 3 of module M00009.
Step 10: Isocitrate => cis-Aconitate. Reaction R01900 (Micau_4271), as in step 2 of module M00009.
Step 11: cis-Aconitate => Citrate. Reaction R01325 (Micau_4271), as in step 2 of module M00009.
Step 12: Citrate => (3S)-Citryl-CoA. Reaction R01322. No gene is listed for this step.
Step 13: (3S)-Citryl-CoA => Oxaloacetate + Acetyl-CoA. Reaction R00354. No gene is listed for this step.

[Semi-phosphorylative Entner-Doudoroff pathway, gluconate => glycerate-3P (module M00308, partly present)]
Step 1: D-Gluconic acid => 2-Dehydro-3-deoxy-D-gluconate. Reaction R01538. No gene is listed for this step.
Step 2: 2-Dehydro-3-deoxy-D-gluconate => 2-Dehydro-3-deoxy-6-phospho-D-gluconate. ATP + 2-Dehydro-3-deoxy-D-gluconate <=> ADP + 2-Dehydro-3-deoxy-6-phospho-D-gluconate (R01541, EC 2.7.1.45). Catalysed by 2-dehydro-3-deoxygluconokinase: Micau_3540.
Step 3: 2-Dehydro-3-deoxy-6-phospho-D-gluconate <=> D-Glyceraldehyde 3-phosphate + Pyruvate (R05605, EC 4.1.2.14). Catalysed by 2-dehydro-3-deoxyphosphogluconate aldolase / (4S)-4-hydroxy-2-oxoglutarate aldolase: Micau_3539.
Step 4: D-Glyceraldehyde 3-phosphate <=> 3-Phospho-D-glyceroyl phosphate. Reaction R01061 (Micau_4337), as in step 6 of module M00001.
Step 5: 3-Phospho-D-glyceroyl phosphate <=> 3-Phospho-D-glycerate. Reaction R01512 (Micau_4336), as in step 7 of module M00001.

[Serine biosynthesis, glycerate-3P => serine (module M00020, partly present)]
Step 1: 3-Phospho-D-glycerate => 3-Phosphonooxypyruvate. 3-Phospho-D-glycerate + NAD+ <=> 3-Phosphonooxypyruvate + NADH + H+ (R01513, EC 1.1.1.95). Catalysed by D-3-phosphoglycerate dehydrogenase / 2-oxoglutarate reductase: Micau_1305.
Step 2: 3-Phosphonooxypyruvate => O-Phospho-L-serine. O-Phospho-L-serine + 2-Oxoglutarate <=> 3-Phosphonooxypyruvate + L-Glutamate (R04173, EC 2.6.1.52). Catalysed by phosphoserine aminotransferase: Micau_0514.
Step 3: O-Phospho-L-serine => L-Serine. Reaction R00582. No gene is listed for this step.

[Further reactions]
  Acetyl-CoA => Malonyl-CoA. ATP + Acetyl-CoA + HCO3- <=> ADP + Orthophosphate + Malonyl-CoA (R00742, EC 6.4.1.2). Catalysed by acetyl-CoA carboxylase, biotin carboxylase subunit: Micau_0075, Micau_3499; acetyl-CoA carboxylase biotin carboxyl carrier protein: Micau_3500, Micau_5252; acetyl-CoA/propionyl-CoA/long-chain acyl-CoA carboxylase, biotin carboxylase, biotin carboxyl carrier protein: Micau_0830.
  3-Hydroxypropionyl-CoA => Propenoyl-CoA. 3-Hydroxypropionyl-CoA <=> Propenoyl-CoA + H2O (R03045, EC 4.2.1.17). Catalysed by 3-hydroxyacyl-CoA dehydrogenase / enoyl-CoA hydratase / 3-hydroxybutyryl-CoA epimerase: Micau_2142.
  Propanoyl-CoA => (S)-Methylmalonyl-CoA. ATP + Propanoyl-CoA + HCO3- <=> ADP + Orthophosphate + (S)-Methylmalonyl-CoA (R01859, EC 6.4.1.3). Catalysed by acetyl-CoA/propionyl-CoA/long-chain acyl-CoA carboxylase, biotin carboxylase, biotin carboxyl carrier protein: Micau_0830; propionyl-CoA/long-chain acyl-CoA carboxylase carboxyl transferase subunit: Micau_0849.
  (S)-Methylmalonyl-CoA => (R)-Methylmalonyl-CoA. (R)-Methylmalonyl-CoA <=> (S)-Methylmalonyl-CoA (R02765, EC 5.1.99.1). Catalysed by methylmalonyl-CoA/ethylmalonyl-CoA epimerase: Micau_5100.
  (R)-Methylmalonyl-CoA <=> Succinyl-CoA (R00833, EC 5.4.99.2). Catalysed by methylmalonyl-CoA mutase, N-terminal domain: Micau_0810.
  Crotonoyl-CoA <=> (S)-3-Hydroxybutanoyl-CoA. (S)-3-Hydroxybutanoyl-CoA <=> Crotonoyl-CoA + H2O (R03026, EC 4.2.1.17). Catalysed by 3-hydroxyacyl-CoA dehydrogenase / enoyl-CoA hydratase / 3-hydroxybutyryl-CoA epimerase: Micau_2142.
  (S)-3-Hydroxybutanoyl-CoA <=> Acetoacetyl-CoA. (S)-3-Hydroxybutanoyl-CoA + NAD+ <=> Acetoacetyl-CoA + NADH + H+ (R01975, EC 1.1.1.35). Catalysed by 3-hydroxyacyl-CoA dehydrogenase / enoyl-CoA hydratase / 3-hydroxybutyryl-CoA epimerase: Micau_2142.
  Acetoacetyl-CoA <=> Acetyl-CoA. 2 Acetyl-CoA <=> CoA + Acetoacetyl-CoA (R00238, EC 2.3.1.9). Catalysed by acetyl-CoA C-acetyltransferase: Micau_0206, Micau_0914, Micau_2141, Micau_3776, Micau_5099.
  (2S)-Ethylmalonyl-CoA <=> (2R)-Ethylmalonyl-CoA (R09979, EC 5.1.99.1). Catalysed by methylmalonyl-CoA/ethylmalonyl-CoA epimerase: Micau_5100.
  (2R)-Ethylmalonyl-CoA <=> (2S)-Methylsuccinyl-CoA (R09292, EC 5.4.99.63). Catalysed by ethylmalonyl-CoA mutase: Micau_5116.
  Hydrogen peroxide => Oxygen. 2 Hydrogen peroxide <=> Oxygen + 2 H2O (R00009, EC 1.11.1.6). Catalysed by catalase: Micau_2044.
  Glycine => L-Serine. 5,10-Methylenetetrahydrofolate + Glycine + H2O <=> Tetrahydrofolate + L-Serine (R00945, EC 2.1.2.1). Catalysed by glycine hydroxymethyltransferase: Micau_3465, Micau_5140.
  (S)-Malate <=> Pyruvate. (S)-Malate + NAD+ <=> Pyruvate + CO2 + NADH + H+ (R00214, EC 1.1.1.38). Catalysed by malate dehydrogenase (oxaloacetate-decarboxylating): Micau_1551, Micau_5233.
  5,10-Methylenetetrahydromethanopterin => 5-Methyl-5,6,7,8-tetrahydromethanopterin. 5,10-Methylenetetrahydromethanopterin + Reduced coenzyme F420 <=> 5-Methyl-5,6,7,8-tetrahydromethanopterin + Coenzyme F420 (R04464, EC 1.5.98.2). Catalysed by 5,10-methylenetetrahydromethanopterin reductase: Micau_1979.
  Acetate => Acetyl-CoA. ATP + Acetate + CoA <=> AMP + Diphosphate + Acetyl-CoA (R00235, EC 6.2.1.1). Catalysed by acetyl-CoA synthetase: Micau_0428.
  10-Formyltetrahydrofolate => 5,10-Methenyltetrahydrofolate. 5,10-Methenyltetrahydrofolate + H2O <=> 10-Formyltetrahydrofolate + H+ (R01655, EC 3.5.4.9). Catalysed by methylenetetrahydrofolate dehydrogenase (NADP+) / methenyltetrahydrofolate cyclohydrolase: Micau_3201, Micau_5384.
  5,10-Methenyltetrahydrofolate => 5,10-Methylenetetrahydrofolate. 5,10-Methylenetetrahydrofolate + NADP+ <=> 5,10-Methenyltetrahydrofolate + NADPH (R01220, EC 1.5.1.5). Catalysed by methylenetetrahydrofolate dehydrogenase (NADP+) / methenyltetrahydrofolate cyclohydrolase: Micau_3201, Micau_5384.
  5,10-Methylenetetrahydrofolate => 5-Methyltetrahydrofolate. 5-Methyltetrahydrofolate + NAD+ <=> 5,10-Methylenetetrahydrofolate + NADH + H+ (R07168, EC 1.5.1.54). Catalysed by methylenetetrahydrofolate reductase (NADH): Micau_4505.
  Propanoyl-CoA => Propenoyl-CoA. Propanoyl-CoA + Oxygen <=> Propenoyl-CoA + Hydrogen peroxide (R12356, EC 1.3.3.6). Catalysed by acyl-CoA oxidase: Micau_3812.
  3-Oxopropanoate => Acetyl-CoA. 3-Oxopropanoate + CoA + NAD+ <=> Acetyl-CoA + CO2 + NADH + H+ (R00705, EC 1.2.1.18, 1.2.1.27). Catalysed by malonate-semialdehyde dehydrogenase (acetylating) / methylmalonate-semialdehyde dehydrogenase: Micau_5076.
  3-Oxopropanoate => Acetyl-CoA. 3-Oxopropanoate + CoA + NADP+ <=> Acetyl-CoA + CO2 + NADPH + H+ (R00706, EC 1.2.1.18). Catalysed by malonate-semialdehyde dehydrogenase (acetylating) / methylmalonate-semialdehyde dehydrogenase: Micau_5076.
  O-Acetyl-L-serine + Hydrogen sulfide => L-Cysteine. O-Acetyl-L-serine + Hydrogen sulfide <=> L-Cysteine + Acetate (R00897, EC 2.5.1.47). Catalysed by cysteine synthase: Micau_0352.
  D-Ribose 5-phosphate <=> 5-Phospho-alpha-D-ribose 1-diphosphate. ATP + D-Ribose 5-phosphate <=> AMP + 5-Phospho-alpha-D-ribose 1-diphosphate (R01049, EC 2.7.6.1). Catalysed by ribose-phosphate pyrophosphokinase: Micau_0753, Micau_5270.
  (Z)-But-2-ene-1,2,3-tricarboxylate <=> (2S,3R)-3-Hydroxybutane-1,2,3-tricarboxylate. (2S,3R)-3-Hydroxybutane-1,2,3-tricarboxylate <=> (Z)-But-2-ene-1,2,3-tricarboxylate + H2O (R04425, EC 4.2.1.99). Catalysed by aconitate hydratase A / 2-methylisocitrate dehydratase: Micau_4271.
  Pyruvate => Acetyl-CoA. Pyruvate + CoA + NAD+ <=> Acetyl-CoA + CO2 + NADH + H+ (R00209, EC 1.2.1.104). Catalysed by pyruvate dehydrogenase E1 component: Micau_1271, Micau_4703; dihydrolipoyl dehydrogenase: Micau_4602; pyruvate dehydrogenase E2 component (dihydrolipoyllysine-residue acetyltransferase): Micau_4603.
  Butanoyl-CoA => Crotonoyl-CoA. Butanoyl-CoA + FAD <=> FADH2 + Crotonoyl-CoA (R01175, EC 1.3.3.6). Catalysed by acyl-CoA oxidase: Micau_3812.
  Crotonoyl-CoA => Butanoyl-CoA. Butanoyl-CoA + NADP+ <=> Crotonoyl-CoA + NADPH + H+ (R09738, EC 1.3.1.86). Catalysed by crotonyl-CoA reductase: Micau_5101.
  (S)-3-Hydroxybutanoyl-CoA <=> Acetoacetyl-CoA. (S)-3-Hydroxybutanoyl-CoA + NADP+ <=> Acetoacetyl-CoA + NADPH + H+ (R01976, EC 1.1.1.157). Catalysed by 3-hydroxybutyryl-CoA dehydrogenase: Micau_0228, Micau_3777, Micau_5109, Micau_5123.
  2-Oxoglutarate => Succinyl-CoA. 2-Oxoglutarate + CoA + NAD+ <=> Succinyl-CoA + CO2 + NADH + H+ (R08549, EC 1.2.1.105). Catalysed by dihydrolipoyl dehydrogenase: Micau_4602; multifunctional 2-oxoglutarate metabolism enzyme: Micau_5222.
  alpha-D-Glucose 6-phosphate <=> beta-D-Fructose 6-phosphate (R02740, EC 5.3.1.9). Catalysed by glucose-6-phosphate isomerase: Micau_3594, Micau_4329; glucose/mannose-6-phosphate isomerase: Micau_0994.
  L-Serine => Ammonia + Pyruvate. L-Serine <=> Pyruvate + Ammonia (R00220, EC 4.3.1.17, 4.3.1.19). Catalysed by L-serine dehydratase: Micau_0524; threonine dehydratase: Micau_0929, Micau_0979, Micau_4647.
  Formate => CO2. Formate + NAD+ <=> H+ + CO2 + NADH (R00519, EC 1.17.1.9). Catalysed by formate dehydrogenase major subunit: Micau_3239; formate dehydrogenase iron-sulfur subunit: Micau_3238.
  D-Gluconic acid => 6-Phospho-D-gluconate. ATP + D-Gluconic acid <=> ADP + 6-Phospho-D-gluconate (R01737, EC 2.7.1.12). Catalysed by gluconokinase: Micau_1068, Micau_4171.
  Formaldehyde => Formate. Formaldehyde + NAD+ + H2O <=> Formate + NADH + H+ (R00604, EC 1.2.1.46). Catalysed by glutathione-independent formaldehyde dehydrogenase: Micau_0478.
  Formaldehyde => Formate. S-(Hydroxymethyl)glutathione + NAD+ <=> S-Formylglutathione + NADH + H+ (R06983, EC 1.1.1.284). Catalysed by S-(hydroxymethyl)glutathione dehydrogenase / alcohol dehydrogenase: Micau_2280.
  Formamide => Formate + Ammonia. Formamide + H2O <=> Formate + Ammonia (R00524, EC 3.5.1.49). Catalysed by formamidase: Micau_1934.

[Other genes on the map]
  Micau_5569: Alcohol dehydrogenase GroES domain protein [K22969; EC 1.1.1.47]

[Modules complete in this genome]
  Citrate cycle, first carbon oxidation, oxaloacetate => 2-oxoglutarate (M00010)
  Citrate cycle, second carbon oxidation, 2-oxoglutarate => oxaloacetate (M00011)
  Glycolysis, core module involving three-carbon compounds (M00002)
  Pentose phosphate pathway (Pentose phosphate cycle) (M00004)
  PRPP biosynthesis, ribose-5P => PRPP (M00005)
  Pentose phosphate pathway, oxidative phase, glucose-6P => ribulose-5P (M00006)
  Glycolysis (Embden-Meyerhof pathway), glucose => pyruvate (M00001)
  Pentose phosphate pathway, non-oxidative phase, fructose-6P => ribose-5P (M00007)
  Citrate cycle (TCA cycle, Krebs cycle) (M00009)
  Glycine cleavage system (M00621)
  Phosphate acetyltransferase-acetate kinase pathway, acetyl-CoA => acetate (M00579)
  CAM (Crassulacean acid metabolism), dark (M00168)
  Pyruvate oxidation, pyruvate => acetyl-CoA (M00307)
